Cardiolipin Biosynthesis CL(8:0/10:0/i-17:0/19:0) (SMP0306729, PW312384)

Organism: Mus musculus
Category: Metabolite Pathway / Metabolic
Propagated by homology from PW230202

Description:
Cardiolipin (CL) is an important component of the inner mitochondrial membrane where it constitutes about 20% of the total lipid composition. It is essential for the optimal function of numerous enzymes that are involved in mitochondrial energy metabolism (Wikipedia). Cardiolipin biosynthesis occurs mainly in the mitochondria, but there also exists an alternative synthesis route for CDP-diacylglycerol that takes place in the endoplasmic reticulum. This second route may supplement this pathway. All membrane-localized enzymes are coloured dark green in the image. First, dihydroxyacetone phosphate (or glycerone phosphate) from glycolysis is used by the cytosolic enzyme glycerol-3-phosphate dehydrogenase [NAD(+)] to synthesize sn-glycerol 3-phosphate. Second, the mitochondrial outer membrane enzyme glycerol-3-phosphate acyltransferase esterifies an acyl-group to the sn-1 position of sn-glycerol 3-phosphate to form 1-acyl-sn-glycerol 3-phosphate (lysophosphatidic acid or LPA). Third, the enzyme 1-acyl-sn-glycerol-3-phosphate acyltransferase converts LPA into phosphatidic acid (PA or 1,2-diacyl-sn-glycerol 3-phosphate) by esterifying an acyl-group to the sn-2 position of the glycerol backbone. PA is then transferred to the inner mitochondrial membrane to continue cardiolipin synthesis. Fourth, magnesium-dependent phosphatidate cytidylyltransferase catalyzes the conversion of PA into CDP-diacylglycerol. Fifth, CDP-diacylglycerol--glycerol-3-phosphate 3-phosphatidyltransferase synthesizes phosphatidylglycerophosphate (PGP). Sixth, phosphatidylglycerophosphatase and protein-tyrosine phosphatase dephosphorylates PGP to form phosphatidylglycerol (PG). Last, cardiolipin synthase catalyzes the synthesis of cardiolipin by transferring a phosphatidyl group from a second CDP-diacylglycerol to PG. It requires a divalent metal cation cofactor.

Proteins:
Glycerol-3-phosphate dehydrogenase [NAD(+)], cytoplasmic (Gpd1, P13707); Glycerol-3-phosphate dehydrogenase [NAD(+)], cytoplasmic (Gpd1, Q5DTS5); 1-Acyl-sn-glycerol-3-phosphate acyltransferase epsilon (Agpat5, Q9D1E8); 1-acyl-sn-glycerol-3-phosphate acyltransferase epsilon (Agpat5, Q8CGN6); Phosphatidate cytidylyltransferase 2 (Cds2, Q99L43); Phosphatidate cytidylyltransferase 2 (Cds2, Q6NSU1); CDP-diacylglycerol--glycerol-3-phosphate 3-phosphatidyltransferase, mitochondrial (Pgs1, Q8BHF7); CDP-diacylglycerol--glycerol-3-phosphate 3-phosphatidyltransferase, mitochondrial (Pgs1, Q8R4R7); Phosphatidylglycerophosphatase and protein-tyrosine phosphatase 1 (Ptpmt1, Q66GT5); Phosphatidylglycerophosphatase and protein-tyrosine phosphatase 1 (Ptpmt1, Q9D622); Glycerol-3-phosphate acyltransferase; Cardiolipin synthase

Genes in the diagram:
Gpam, Crls1

Metabolites:
Coenzyme A; Cytidine monophosphate; Cytidine triphosphate; Decanoyl-CoA; Dihydroxyacetone phosphate; Glycerol 3-phosphate; Hydrogen Ion; LysoPA(8:0/0:0); NAD; NADH; Octanoyl-CoA; PA(8:0/10:0); PG(16:0/16:0); Phosphate; Pyrophosphate; Water

Reactions among these elements:
1. Dihydroxyacetone phosphate + NADH => Glycerol 3-phosphate + NAD; catalyst: Glycerol-3-phosphate dehydrogenase [NAD(+)], cytoplasmic (Gpd1)
2. Octanoyl-CoA + Glycerol 3-phosphate => Coenzyme A + LysoPA(8:0/0:0); catalyst: Glycerol-3-phosphate acyltransferase (Gpam)

References:
PMID 3027100, PMID 3755721, PMID 3015943, PMID 1721057, PMID 16682971, PMID 16141072